AGORA 1.03 Bacteroides ovatus ATCC 8483: Folate metabolism
Organism: Bacteroides ovatus ATCC 8483
30 reactions and 20 genes.

reaction | equation | compartment | EC | gene rule | PMID
4-amino-4-deoxychorismate synthase | chorismate + L-glutamine => 4-amino-4-deoxychorismate + L-glutamate(1-) | cytosol | 2.6.1.85 | 411476.11.peg.236 or 411476.11.peg.3218 or 411476.11.peg.3218 | -
4-aminobenzoate synthase | 4-amino-4-deoxychorismate => 4-Aminobenzoate + H+ + pyruvate | cytosol | 4.1.3.38 | 411476.11.peg.237 | -
dihydropteroate synthase | 2-Amino-4-hydroxy-6-hydroxymethyl-7,8-dihydropteridine + 4-Aminobenzoate => Dihydropteroate + H2O | cytosol | - | 411476.11.peg.2938 | -
dihydrofolate synthase | ATP + Dihydropteroate + L-glutamate(1-) => ADP + 7,8-Dihydrofolate + H+ + phosphate | cytosol | 6.3.2.12, 6.3.2.17 | 411476.11.peg.926 | -
dihydrofolate reductase | 7,8-Dihydrofolate + NADP+ <=> Folate + NADPH | cytosol | - | 411476.11.peg.1899 | -
Dihydrofolate Reductase | 7,8-Dihydrofolate + H+ + NADPH <=> NADP+ + 5,6,7,8-Tetrahydrofolate | cytosol | 1.5.1.3 | 411476.11.peg.1899 | -
Folylpolyglutamate Synthetase | ATP + 4 L-glutamate(1-) + 5,6,7,8-Tetrahydrofolate => pentaglutamyl folate (THF) + ADP + 3 H2O + H+ + phosphate | cytosol | - | 411476.11.peg.926 | -
TetrahydrofolateL-glutamate gamma-ligase (ADP-forming) | ATP + L-glutamate(1-) + 5,6,7,8-Tetrahydrofolate => ADP + H+ + phosphate + Tetrahydrofolyl-[Glu](2) | cytosol | 6.3.2.17 | 411476.11.peg.926 | -
Formate-Tetrahydrofolate Ligase | ATP + Formate + 5,6,7,8-Tetrahydrofolate => 10-Formyltetrahydrofolate + ADP + phosphate | cytosol | - | 411476.11.peg.186 | -
Folylpolyglutamate Synthetase (10Fthf) | 10-Formyltetrahydrofolate + ATP + 4 L-glutamate(1-) => 10-formyltetrahydrofolate-[Glu](5) + ADP + 3 H2O + H+ + phosphate | cytosol | - | 411476.11.peg.926 | -
formyltetrahydrofolate deformylase | 10-Formyltetrahydrofolate + H2O => Formate + H+ + 5,6,7,8-Tetrahydrofolate | cytosol | 3.5.1.10 | 411476.11.peg.1248 | -
Glutamate formiminotransferase (EC 2.1.2.5) @ Glutamate formyltransferase | 5-Formiminotetrahydrofolate + L-glutamate(1-) <=> N-Formimidoyl-L-glutamate + H+ + 5,6,7,8-Tetrahydrofolate | cytosol | - | 411476.11.peg.636 | -
Methenyltetrahydrofolate Cyclohydrolase | H2O + 5,10-Methenyltetrahydrofolate <=> 10-Formyltetrahydrofolate + H+ | cytosol | 1.5.1.15, 3.5.4.9 | 411476.11.peg.186 or 411476.11.peg.3704 | -
dihydropteroate synthase | 4-Aminobenzoate + 6-hydroxymethyl-dihydropterin pyrophosphate => Dihydropteroate + Diphosphate | cytosol | 2.5.1.15 | 411476.11.peg.2938 | -
dihydropteroate synthase | 2-Amino-4-hydroxy-6-hydroxymethyl-7,8-dihydropteridine diphosphate + 4-Aminobenzoate => Dihydropteroate + Diphosphate | cytosol | 2.5.1.15 | 411476.11.peg.2938 | -
alkaline phosphatase (Dihydroneopterin) | 7,8-dihydroneopterin 3-triphosphate(4-) + 3 H2O => Dihydroneopterin + 2 H+ + 3 phosphate | cytosol | 3.1.3.1 | 411476.11.peg.2379 or 411476.11.peg.2978 or 411476.11.peg.4419 | -
dihydroneopterin aldolase | Dihydroneopterin => 2-Amino-4-hydroxy-6-hydroxymethyl-7,8-dihydropteridine + glycolaldehyde | cytosol | - | 411476.11.peg.2690 | -
2-amino-4-hydroxy-6-hydroxymethyldihydropteridine diphosphokinase | 2-Amino-4-hydroxy-6-hydroxymethyl-7,8-dihydropteridine + ATP => 2-Amino-4-hydroxy-6-hydroxymethyl-7,8-dihydropteridine diphosphate + AMP + H+ | cytosol | - | 411476.11.peg.219 | -
dihydroneopterin aldolase | Dihydroneopterin => 6-hydroxymethyl dihydropterin + glycolaldehyde | cytosol | - | 411476.11.peg.2690 | -
6-hydroxymethyl-dihydropterin pyrophosphokinase | 6-hydroxymethyl dihydropterin + ATP => 6-hydroxymethyl-dihydropterin pyrophosphate + AMP + H+ | cytosol | 2.7.6.3 | 411476.11.peg.219 | -
Meso-diaminopimelate D-dehydrogenase | meso-2,6-Diaminoheptanedioate + H2O + NADP+ <=> H+ + L-2-Amino-6-oxopimelate + NADPH + Ammonium | cytosol | - | 411476.11.peg.1921 | -
Formiminotetrahydrofolate Cyclodeaminase (Ec 4.3.1.4) | 5-Formiminotetrahydrofolate + 2 H+ <=> 5,10-Methenyltetrahydrofolate + Ammonium | cytosol | - | 411476.11.peg.634 | -
Methylenetetrahydrofolate Dehydrogenase (NADP) | 5,10-Methylenetetrahydrofolate + NADP+ <=> 5,10-Methenyltetrahydrofolate + NADPH | cytosol | 1.5.1.5 | 411476.11.peg.3704 | -
5-Formethyltetrahydrofolate Cyclo-Ligase | 5-formyltetrahydrofolate(2-) + ATP => ADP + 5,10-Methenyltetrahydrofolate + phosphate | cytosol | 6.3.3.2 | 411476.11.peg.4326 | -
methylenetetrahydrofolate reductase NADPH2 | 5-Methyltetrahydrofolate + NADP+ <=> 2 H+ + 5,10-Methylenetetrahydrofolate + NADPH | cytosol | - | 411476.11.peg.3115 | -
5-Methyltetrahydrofolate:NAD+ Oxidoreductase / Ec:1.5.1.20 | 5-Methyltetrahydrofolate + NAD+ <=> 2 H+ + 5,10-Methylenetetrahydrofolate + NADH | cytosol | - | 411476.11.peg.3115 | -
GTP 7, 8-8, 9-Dihydrolase | GTP + H2O => Formamidopyrimidine nucleoside triphosphate | cytosol | 3.5.4.16 | 411476.11.peg.1415 | -
Formamidopyrimidine Nucleoside Triphosphate 7, 8-8, 9-Dihydrolase | Formamidopyrimidine nucleoside triphosphate + H2O => 2,5-Diaminopyrimidine nucleoside triphosphate + Formate + H+ | cytosol | 3.5.4.16 | 411476.11.peg.1415 | -
GTP 7, 8-8, 9-Dihydrolase | 2,5-Diaminopyrimidine nucleoside triphosphate => 2,5-Diamino-6-(5-triphosphoryl-3,4-trihydroxy-2-oxopentyl)- amino-4-oxopyrimidine | cytosol | 3.5.4.16 | 411476.11.peg.1415 | -
2-Amino-4-Hydroxy-6- (Erythro-1, 2, 3-Trihydroxypropyl) Dihydropteridine Triphosphate 7, 8-8, 9-Dihydrolase | 7,8-dihydroneopterin 3-triphosphate(4-) + H2O => 2,5-Diamino-6-(5-triphosphoryl-3,4-trihydroxy-2-oxopentyl)- amino-4-oxopyrimidine | cytosol | 3.5.4.16 | 411476.11.peg.1415 | -